One subsystem of Path2Models BMID000000140656, a genome-scale metabolic model of Clostridium difficile (strain 630): 17 reactions and 27 genes.
The model assigns no subsystems; reactions are grouped by the KEGG pathway of their KEGG reaction, so a group may be only a fragment of its pathway. Arrows are two-way because the pipeline did not curate directions.

reaction | equation | compartment | EC | gene rule | PMID
Acetyl-CoA:acetyl-CoA C-acetyltransferase | CoA + acetoacetyl-CoA(4-) ⇌ 2 acetyl-CoA(4-) | intracellular | 2.3.1.16, 2.3.1.9 | CD630_10590 or CD630_26760 | -
1-Deoxy-D-xylulose-5-phosphate pyruvate-lyase (carboxylating) | H(+) + pyruvate + D-glyceraldehyde 3-phosphate ⇌ CO(2) + 1-deoxy-D-xylulose 5-phosphate(2-) | intracellular | 2.2.1.7 | CD630_12070 or MetaCyc_GJFE_1372_MONOMER | -
1-Deoxy-D-xylulose-5-phosphate isomeroreductase | H(+) + NADPH + 1-deoxy-D-xylulose 5-phosphate(2-) ⇌ 2-C-methyl-D-erythritol 4-phosphate(2-) + NADP(+) | intracellular | 1.1.1.267 | CD630_21300 or MetaCyc_GJFE_2340_MONOMER | -
CTP: 2-C-Methyl-D-erythritol 4-phosphate cytidylyltransferase | H(+) + diphosphate(3-) + 4-CDP-2-C-methyl-D-erythritol(2-) ⇌ H(+) + 2-C-methyl-D-erythritol 4-phosphate(2-) + CTP(3-) | intracellular | 2.7.7.60 | CD630_00470 or MetaCyc_GJFE_100_MONOMER | -
dimethyallyl diphosphate:NADP+ oxidoreductase | Dimethylallyl diphosphate + H2O + NADP(+) ⇌ H(+) + NADPH + 1-hydroxy-2-methyl-2-(E)-butenyl 4-diphosphate | intracellular | 1.17.1.2 | CD630_18180 or MetaCyc_GJFE_2007_MONOMER | -
(E)-4-hydroxy-3-methylbut-2-en-1-yl-diphosphate:oxidized ferredoxin oxidoreductase (hydrating) | H(+) + 2-C-methyl-D-erythritol 2,4-cyclic diphosphate(2-) + 2 reduced ferredoxin ⇌ 2 oxidized ferredoxin + H2O + 1-hydroxy-2-methyl-2-(E)-butenyl 4-diphosphate | intracellular | 1.17.7.1 | CD630_21280 or MetaCyc_GJFE_2338_MONOMER | -
R08210 | Dimethylallyl diphosphate + H2O + NAD(+) ⇌ H(+) + NADH(2-) + 1-hydroxy-2-methyl-2-(E)-butenyl 4-diphosphate | intracellular | 1.17.1.2 | CD630_18180 | -
isopentenyl-diphosphate:NAD(P)+ oxidoreductase | H2O + NADP(+) + Isopentenyl diphosphate ⇌ H(+) + NADPH + 1-hydroxy-2-methyl-2-(E)-butenyl 4-diphosphate | intracellular | 1.17.1.2 | CD630_18180 or MetaCyc_GJFE_2007_MONOMER | -
isopentenyl-diphosphate:NAD+ oxidoreductase | H2O + NAD(+) + Isopentenyl diphosphate ⇌ H(+) + NADH(2-) + 1-hydroxy-2-methyl-2-(E)-butenyl 4-diphosphate | intracellular | 1.17.1.2 | CD630_18180 | -
ATP:4-(Cytidine 5'-diphospho)-2-C-methyl-D-erythritol 2-phosphotransferase | H(+) + 4-CDP-2-C-methyl-D-erythritol 2-phosphate + ADP ⇌ 4-CDP-2-C-methyl-D-erythritol(2-) + ATP | intracellular | 2.7.1.148 | CD630_35660 or MetaCyc_GJFE_3831_MONOMER | -
2-Phospho-4-(cytidine 5'-diphospho)-2-C-methyl-D-erythritol CMP-lyase (cyclizing) | 4-CDP-2-C-methyl-D-erythritol 2-phosphate ⇌ 2-C-methyl-D-erythritol 2,4-cyclic diphosphate(2-) + CMP | intracellular | 4.6.1.12 | CD630_00480 or MetaCyc_GJFE_101_MONOMER | -
Isopentenyl-diphosphate delta3-delta2-isomerase | Dimethylallyl diphosphate ⇌ Isopentenyl diphosphate | intracellular | 5.3.3.2 | MetaCyc_GJFE_2591_MONOMER | -
GPPSYN-RXN | Dimethylallyl diphosphate + Isopentenyl diphosphate ⇌ Geranyl diphosphate + diphosphate(3-) | intracellular | 2.5.1.1, 2.5.1.10, 2.5.1.29 | CD630_12050 | -
Geranyl-diphosphate:isopentenyl-diphosphate geranyltrans-transferase | Geranyl diphosphate + Isopentenyl diphosphate ⇌ diphosphate(3-) + Farnesyl diphosphate | intracellular | 2.5.1.1, 2.5.1.10, 2.5.1.29 | CD630_12050 or MetaCyc_GJFE_1370_MONOMER | -
(2E,6E)-farnesyl-diphosphate:isopentenyl-diphosphate cistransferase (adding 8 isopentenyl units) | Farnesyl diphosphate + 8 Isopentenyl diphosphate ⇌ 8 diphosphate(3-) + Undecaprenyl diphosphate | intracellular | 2.5.1.31 | CD630_21360 or CD630_27620 or MetaCyc_GJFE_862_MONOMER or MetaCyc_GJFE_863_MONOMER or MetaCyc_GJFE_865_MONOMER or MetaCyc_GJFE_2345_MONOMER or MetaCyc_GJFE_2992_MONOMER | -
trans,trans-Farnesyl-diphosphate:isopentenyl-diphosphate farnesyltranstransferase | Farnesyl diphosphate + Isopentenyl diphosphate ⇌ diphosphate(3-) + Geranylgeranyl diphosphate | intracellular | 2.5.1.29 | CD630_12050 | -
(2E,6E)-farnesyl-diphosphate:isopentenyl-diphosphate farnesyltranstransferase (adding 4 isopentenyl units) | Farnesyl diphosphate + 4 Isopentenyl diphosphate ⇌ 4 diphosphate(3-) + all-trans-Heptaprenyl diphosphate | intracellular | 2.5.1.30 | CD630_32720 | -

Subsystem: Terpenoid backbone biosynthesis